# De Novo Triacylglycerol Biosynthesis TG(18:0/18:2(9Z,12Z)/20:4(5Z,8Z,11Z,14Z)) (SMP0089893, PW090913)

Organism: Rattus norvegicus
Category: Metabolic

## Summary
A triglyceride (TG, triacylglycerol, TAG, or triacylglyceride) is an ester derived from glycerol and three fatty acids. Triglycerides are the main constituents of body fat in humans and other animals, as well as vegetable fat. They are also present in the blood to enable the bidirectional transference of adipose fat and blood glucose from the liver, and are a major component of human skin oils (Wikipedia). De novo biosynthesis of triglycerides is also known as the phosphatidic acid pathway, and it is mainly associated with the liver and adipose tissue. All membrane-localized enzymes are coloured dark green in the image. First, dihydroxyacetone phosphate (or glycerone phosphate) from glycolysis is used by the cytosolic enzyme glycerol-3-phosphate dehydrogenase [NAD(+)] to synthesize sn-glycerol 3-phosphate. Second, the mitochondrial outer membrane enzyme glycerol-3-phosphate acyltransferase esterifies an acyl-group to the sn-1 position of sn-glycerol 3-phosphate to form 1-acyl-sn-glycerol 3-phosphate (lysophosphatidic acid or LPA). The next three steps are localized to the endoplasmic reticulum membrane. The enzyme 1-acyl-sn-glycerol-3-phosphate acyltransferase converts LPA into phosphatidic acid (1,2-diacyl-sn-glycerol 3-phosphate) by esterifying an acyl-group to the sn-2 position of the glycerol backbone. Next, magnesium-dependent phosphatidate phosphatase catalyzes the conversion of phosphatidic acid into diacylglycerol. Last, the enzyme diacylglycerol O-acyltransferase synthesizes triacylglycerol from diacylglycerol and a fatty acyl-CoA.

## Reactions and transport
1. NADH + Dihydroxyacetone phosphate + Hydrogen Ion => NAD + Glycerol 3-phosphate; catalyst: Glycerol-3-phosphate dehydrogenase [NAD(+)], cytoplasmic (Gpd1l)
2. Stearoyl-CoA + Glycerol 3-phosphate => Coenzyme A + LPA(18:0/0:0); catalyst: Glycerol-3-phosphate acyltransferase 2, mitochondrial (Gpat2)
3. Transport: LPA(18:0/0:0) [Mitochondrial Outer Membrane] => LPA(18:0/0:0) [Endoplasmic Reticulum Membrane]
4. Linoleoyl-CoA + LPA(18:0/0:0) => Coenzyme A + PA(18:0/18:2(9Z,12Z)); catalyst: 1-acylglycerol-3-phosphate O-acyltransferase 1
5. Water + PA(18:0/18:2(9Z,12Z)) => DG(18:0/18:2(9Z,12Z)/0:0) + Phosphate; catalyst: Lipin 2
6. DG(18:0/18:2(9Z,12Z)/0:0) + Arachidonyl-CoA => Coenzyme A + TG(18:0/18:2(9Z,12Z)/20:4(5Z,8Z,11Z,14Z))[iso6]; catalyst: Diacylglycerol O-acyltransferase (Dgat1)

## Linked pathways
Glycolysis via Dihydroxyacetone phosphate

## Proteins
Glycerol-3-phosphate dehydrogenase [NAD(+)] (Gpd1l, D3ZAP9); Glycerol-3-phosphate acyltransferase 2, mitochondrial (Gpat2, D3ZI76); 1-acylglycerol-3-phosphate O-acyltransferase 1; Lipin 2; Diacylglycerol O-acyltransferase 1 (Dgat1, Q9ERM3)

## Metabolites
Arachidonyl-CoA; Coenzyme A; DG(18:0/18:2(9Z,12Z)/0:0); Dihydroxyacetone phosphate; Glycerol 3-phosphate; Hydrogen Ion; LPA(18:0/0:0); Linoleoyl-CoA; NAD; NADH; PA(18:0/18:2(9Z,12Z)); Phosphate; Stearoyl-CoA; TG(18:0/18:2(9Z,12Z)/20:4(5Z,8Z,11Z,14Z))[iso6]; Water